bin_26_metaspades (gzampieri/coco_paper): Transport
Organism: an organism or community that the file does not name
79 reactions and 91 genes.
The model file names no subsystems; reactions are grouped by the subsystem or pathway that their identifiers have in BiGG, VMH, KEGG or MetaCyc, so a group may be only a fragment of its pathway.

1. 2 Phosphoglycolate transport inout via proton symport (2PGLYCt6)
   H+ [extracellular space] + 2-Phosphoglycolate [extracellular space] <-> 2-Phosphoglycolate [cytosol] + H+ [cytosol]

2. 3  AMP transport inout via proton symport (3AMPt6)
   3'-AMP [extracellular space] + H+ [extracellular space] <-> H+ [cytosol] + 3'-AMP [cytosol]

3. 3  CMP transport in via proton symport (3CMPt6)
   3'-cmp [extracellular space] + H+ [extracellular space] <-> H+ [cytosol] + 3'-cmp [cytosol]

4. Guanosine 3  phsophate transport inout via proton symport (3GMPt6)
   3'-GMP [extracellular space] + H+ [extracellular space] <-> H+ [cytosol] + 3'-GMP [cytosol]

5. 3  UMP transport in via proton symport (3UMPt6)
   3'-UMP [extracellular space] + H+ [extracellular space] <-> H+ [cytosol] + 3'-UMP [cytosol]

6. 4 aminobenzoate extracellular to cytosol (ABZtex)
   4-Aminobenzoate [extracellular space] <-> 4-Aminobenzoate [cytosol]

7. L-alanine transport via ABC system (ALAabc)
   ATP [cytosol] + H2O [cytosol] + L-Alanine [extracellular space] -> ADP [cytosol] + L-Alanine [cytosol] + H+ [cytosol] + Phosphate [cytosol]
   Genes: (bin_26_metaspades__3_112 and bin_26_metaspades__3_114 and bin_26_metaspades__4_28) or (bin_26_metaspades__28_25 and bin_26_metaspades__28_26 and bin_26_metaspades__28_27 and bin_26_metaspades__28_28 and bin_26_metaspades__3_111)

8. L-aspartate transport via ABC system (ASPabc), EC 3.6.3.21
   ATP [cytosol] + H2O [cytosol] + L-Aspartate [extracellular space] -> ADP [cytosol] + L-Aspartate [cytosol] + H+ [cytosol] + Phosphate [cytosol]
   Genes: bin_26_metaspades__6_66

9. L aspartate reversible transport via proton symport (ASPt2r)
   L-Aspartate [extracellular space] + H+ [extracellular space] <-> L-Aspartate [cytosol] + H+ [cytosol]
   Genes: bin_26_metaspades__21_14

10. Calcium efflux  via ABC system (CA2abc1), EC 3.6.3, 3.6.3.8
   ATP [cytosol] + Calcium [cytosol] + H2O [cytosol] -> ADP [cytosol] + H+ [cytosol] + Phosphate [cytosol] + Calcium [extracellular space]
   Genes: bin_26_metaspades__1_32

11. Cadmium transport out via ABC system (CD2abc1), EC 3.6.3.46
   ATP [cytosol] + Cadmium [cytosol] + H2O [cytosol] -> ADP [cytosol] + H+ [cytosol] + Phosphate [cytosol] + Cadmium [extracellular space]
   Genes: bin_26_metaspades__21_22 or bin_26_metaspades__2_36

12. Cobalt transport via ABC system (COabc)
   ATP [cytosol] + H2O [cytosol] + Co2+ [extracellular space] -> ADP [cytosol] + Co2+ [cytosol] + H+ [cytosol] + Phosphate [cytosol]
   Genes: bin_26_metaspades__19_36 or bin_26_metaspades__2_106 or (bin_26_metaspades__19_35 and bin_26_metaspades__19_36) or (bin_26_metaspades__1_60 and bin_26_metaspades__1_61 and bin_26_metaspades__1_62)

13. COAt
   CoA [extracellular space] <-> CoA [cytosol]

14. Cytosine transport in via proton symport (CSNt2)
   Cytosine [extracellular space] + H+ [extracellular space] -> Cytosine [cytosol] + H+ [cytosol]
   Genes: bin_26_metaspades__21_40

15. Copper export via ATPase (Cut1), EC 3.6.3.4
   ATP [cytosol] + Cu2+ [cytosol] + H2O [cytosol] -> ADP [cytosol] + H+ [cytosol] + Phosphate [cytosol] + Cu2+ [extracellular space]
   Genes: bin_26_metaspades__3_83

16. D-alanine transport via proton symport (DALAt2r)
   D-Alanine [extracellular space] + H+ [extracellular space] <-> D-Alanine [cytosol] + H+ [cytosol]
   Genes: bin_26_metaspades__11_4 or bin_26_metaspades__15_65

17. Dodecanoate transport via proton symport (DDCAt2pp)
   Dodecanoate (n-C12:0) [periplasm] + H+ [periplasm] -> Dodecanoate (n-C12:0) [cytosol] + H+ [cytosol]

18. Dihydroxyacetone transport via facilitated diffusion (DHAt)
   Dihydroxyacetone [extracellular space] <-> Dihydroxyacetone [cytosol]

19. Dipeptide transport via ABC system  cgly (DIPEPabc15)
   ATP [cytosol] + H2O [cytosol] + Cys-Gly [extracellular space] -> ADP [cytosol] + Cys-Gly [cytosol] + H+ [cytosol] + Phosphate [cytosol]
   Genes: bin_26_metaspades__5_91 and bin_26_metaspades__5_92 and bin_26_metaspades__5_93 and bin_26_metaspades__5_94

20. D-serine transport via proton symport (DSERt2)
   H+ [extracellular space] + D-Serine [extracellular space] <-> H+ [cytosol] + D-Serine [cytosol]
   Genes: bin_26_metaspades__15_65

21. Iron (II) transport via ABC system (FE2abc)
   ATP [cytosol] + H2O [cytosol] + Fe2+ [extracellular space] -> ADP [cytosol] + Fe2+ [cytosol] + H+ [cytosol] + Phosphate [cytosol]
   Genes: bin_26_metaspades__11_75 or bin_26_metaspades__15_14 or (bin_26_metaspades__11_75 and bin_26_metaspades__2_125) or (bin_26_metaspades__4_72 and bin_26_metaspades__4_73)

22. Iron (III) transport via ABC system (FE3abc), EC 3.6.3.30
   ATP [cytosol] + H2O [cytosol] + Fe3+ [extracellular space] -> ADP [cytosol] + Fe3+ [cytosol] + H+ [cytosol] + Phosphate [cytosol]
   Genes: bin_26_metaspades__10_86 or bin_26_metaspades__13_71 or bin_26_metaspades__14_50 or bin_26_metaspades__14_51 or bin_26_metaspades__14_52 or (bin_26_metaspades__10_86 and bin_26_metaspades__14_50) or (bin_26_metaspades__10_86 and bin_26_metaspades__14_51) or (bin_26_metaspades__13_71 and bin_26_metaspades__14_50) or (bin_26_metaspades__13_71 and bin_26_metaspades__14_51) or (bin_26_metaspades__14_50 and bin_26_metaspades__14_51) or (bin_26_metaspades__14_50 and bin_26_metaspades__14_52) or (bin_26_metaspades__14_51 and bin_26_metaspades__14_52) or (bin_26_metaspades__10_86 and bin_26_metaspades__14_50 and bin_26_metaspades__14_51) or (bin_26_metaspades__13_71 and bin_26_metaspades__14_50 and bin_26_metaspades__14_51) or (bin_26_metaspades__14_50 and bin_26_metaspades__14_51 and bin_26_metaspades__14_52)

23. Iron  III  dicitrate transport via ABC system (FEDCabc)
   ATP [cytosol] + H2O [cytosol] + 2 Citrate [extracellular space] + Fe3+ [extracellular space] -> ADP [cytosol] + 2 Citrate [cytosol] + Fe3+ [cytosol] + H+ [cytosol] + Phosphate [cytosol]
   Genes: bin_26_metaspades__10_86 or bin_26_metaspades__14_52

24. Formate transport in via proton symport (FORt2)
   Formate [extracellular space] + H+ [extracellular space] -> Formate [cytosol] + H+ [cytosol]
   Genes: bin_26_metaspades__14_64

25. Fumarate reversible transport via symport (FUMt2r)
   Fumarate [extracellular space] + H+ [extracellular space] <-> Fumarate [cytosol] + H+ [cytosol]

26. D-galactose transport via ABC system (GALabc), EC 3.6.3.17
   ATP [cytosol] + H2O [cytosol] + D-Galactose [extracellular space] -> ADP [cytosol] + D-Galactose [cytosol] + H+ [cytosol] + Phosphate [cytosol]
   Genes: bin_26_metaspades__11_27 or bin_26_metaspades__13_3

27. Galactitol transport via PEP:Pyr PTS (GALTpts)
   Phosphoenolpyruvate [cytosol] + Galactitol [extracellular space] -> Galactitol 1-phosphate [cytosol] + Pyruvate [cytosol]

28. D-glucose transport via ABC system (GLCabc), EC 3.6.3.17
   ATP [cytosol] + H2O [cytosol] + D-Glucose [extracellular space] -> ADP [cytosol] + D-Glucose [cytosol] + H+ [cytosol] + Phosphate [cytosol]
   Genes: bin_26_metaspades__11_27

29. L-glutamine transport via ABC system (GLNabc), EC 3.6.3.21
   ATP [cytosol] + H2O [cytosol] + L-Glutamine [extracellular space] -> ADP [cytosol] + L-Glutamine [cytosol] + H+ [cytosol] + Phosphate [cytosol]
   Genes: bin_26_metaspades__4_121 or (bin_26_metaspades__6_66 and bin_26_metaspades__6_67) or (bin_26_metaspades__4_121 and bin_26_metaspades__6_67 and bin_26_metaspades__6_68)

30. L-glutamate transport via ABC system (GLUabc), EC 3.6.3.21
   ATP [cytosol] + H2O [cytosol] + L-Glutamate [extracellular space] -> ADP [cytosol] + L-Glutamate [cytosol] + H+ [cytosol] + Phosphate [cytosol]
   Genes: bin_26_metaspades__6_66 or (bin_26_metaspades__5_9 and bin_26_metaspades__6_67)

31. L glutamate transport via proton symport  reversible (GLUt2r)
   L-Glutamate [extracellular space] + H+ [extracellular space] <-> L-Glutamate [cytosol] + H+ [cytosol]
   Genes: bin_26_metaspades__1_236 or bin_26_metaspades__21_14

32. Na+/glutamate symport (GLUt4)
   L-Glutamate [extracellular space] + Sodium [extracellular space] -> L-Glutamate [cytosol] + Sodium [cytosol]
   Genes: bin_26_metaspades__14_23 or bin_26_metaspades__21_14

33. Glycine transport via ABC system (GLYabcpp)
   ATP [cytosol] + H2O [cytosol] + Glycine [periplasm] -> ADP [cytosol] + Glycine [cytosol] + H+ [cytosol] + Phosphate [cytosol]
   Genes: bin_26_metaspades__1_213

34. Glycine betaine transport via proton symport, reversible (GLYBt2r)
   Glycine betaine [extracellular space] + H+ [extracellular space] <-> Glycine betaine [cytosol] + H+ [cytosol]
   Genes: bin_26_metaspades__4_38

35. Bicarbonate transport via ABC (HCO3abc)
   ATP [cytosol] + H2O [cytosol] + Bicarbonate [extracellular space] -> ADP [cytosol] + H+ [cytosol] + Bicarbonate [cytosol] + Phosphate [cytosol]
   Genes: bin_26_metaspades__31_22

36. Hexadecanoate transport via proton symport (HDCAt2pp)
   H+ [periplasm] + Hexadecanoate (n-C16:0) [periplasm] -> H+ [cytosol] + Hexadecanoate (n-C16:0) [cytosol]

37. L-histidine transport via ABC system (HISabc), EC 3.6.3.21
   ATP [cytosol] + H2O [cytosol] + L-Histidine [extracellular space] -> ADP [cytosol] + H+ [cytosol] + L-Histidine [cytosol] + Phosphate [cytosol]
   Genes: bin_26_metaspades__11_7

38. Indoleacetaldehyde transport  extracellular (ID3ACALDt)
   Indole 3 acetaldehyde [cytosol] <-> Indole 3 acetaldehyde [extracellular space]

39. L-isoleucine transport via ABC system (ILEabc)
   ATP [cytosol] + H2O [cytosol] + L-Isoleucine [extracellular space] -> ADP [cytosol] + H+ [cytosol] + L-Isoleucine [cytosol] + Phosphate [cytosol]
   Genes: (bin_26_metaspades__3_112 and bin_26_metaspades__3_114 and bin_26_metaspades__4_28) or (bin_26_metaspades__28_25 and bin_26_metaspades__28_26 and bin_26_metaspades__28_27 and bin_26_metaspades__28_28 and bin_26_metaspades__3_111)

40. Inositol transport in via ABC transport (INSTabc)
   ATP [cytosol] + H2O [cytosol] + Myo-Inositol [extracellular space] -> ADP [cytosol] + H+ [cytosol] + Myo-Inositol [cytosol] + Phosphate [cytosol]
   Genes: bin_26_metaspades__10_80

41. Inositol transport in via proton symport (INSTt2)
   H+ [extracellular space] + Myo-Inositol [extracellular space] <-> H+ [cytosol] + Myo-Inositol [cytosol]

42. L-leucine transport via ABC system (LEUabc)
   ATP [cytosol] + H2O [cytosol] + L-Leucine [extracellular space] -> ADP [cytosol] + H+ [cytosol] + L-Leucine [cytosol] + Phosphate [cytosol]
   Genes: (bin_26_metaspades__3_112 and bin_26_metaspades__3_114 and bin_26_metaspades__4_28) or (bin_26_metaspades__28_25 and bin_26_metaspades__28_26 and bin_26_metaspades__28_27 and bin_26_metaspades__28_28 and bin_26_metaspades__3_111)

43. Malate HNa lactate antiporter (MALt10)
   L-Lactate [cytosol] + Sodium [cytosol] + 2 H+ [extracellular space] + L-Malate [extracellular space] -> 2 H+ [cytosol] + L-Malate [cytosol] + L-Lactate [extracellular space] + Sodium [extracellular space]
   Genes: bin_26_metaspades__13_80

44. MAN1P transport inout via proton symport (MAN1Pt6)
   H+ [extracellular space] + D-Mannose 1-phosphate [extracellular space] <-> H+ [cytosol] + D-Mannose 1-phosphate [cytosol]

45. MAN6P transport inout via proton symport (MAN6Pt6)
   H+ [extracellular space] + D-Mannose 6-phosphate [extracellular space] <-> H+ [cytosol] + D-Mannose 6-phosphate [cytosol]

46. L-methionine transport via ABC system (METabc)
   ATP [cytosol] + H2O [cytosol] + L-Methionine [extracellular space] -> ADP [cytosol] + H+ [cytosol] + L-Methionine [cytosol] + Phosphate [cytosol]
   Genes: bin_26_metaspades__4_121 or (bin_26_metaspades__10_81 and bin_26_metaspades__10_82) or (bin_26_metaspades__10_81 and bin_26_metaspades__10_84)

47. Magnesium transport in/out via permease (no H+) (MGt5)
   Magnesium [extracellular space] -> Magnesium [cytosol]
   Genes: bin_26_metaspades__3_183

48. Molybdate transport via ABC system (MOBDabc), EC 3.6.3.29
   ATP [cytosol] + H2O [cytosol] + Molybdate [extracellular space] -> ADP [cytosol] + H+ [cytosol] + Molybdate [cytosol] + Phosphate [cytosol]
   Genes: bin_26_metaspades__10_80 or bin_26_metaspades__15_5 or (bin_26_metaspades__15_3 and bin_26_metaspades__15_4 and bin_26_metaspades__15_5)

49. Sodium proton antiporter (H:NA is 2) (NAt3_2)
   Sodium [cytosol] + 2 H+ [extracellular space] -> 2 H+ [cytosol] + Sodium [extracellular space]
   Genes: bin_26_metaspades__7_32 or (bin_26_metaspades__17_36 and bin_26_metaspades__7_32)

50. Nickel transport via ABC system (NIabc), EC 3.6.3.24
   ATP [cytosol] + H2O [cytosol] + Nickel [extracellular space] -> ADP [cytosol] + H+ [cytosol] + Nickel [cytosol] + Phosphate [cytosol]
   Genes: bin_26_metaspades__10_81

51. Nitrite transport in via proton symport, reversible (NO2t2r)
   H+ [extracellular space] + Nitrite [extracellular space] <-> H+ [cytosol] + Nitrite [cytosol]

52. O-antigen unit (O5) translocase (OAO5t3pp)
   H+ [periplasm] + Undecaprenyl diphosphate galactose-rhamnose-mannose-abequose-acetyl [cytosol] -> H+ [cytosol] + Undecaprenyl diphosphate galactose-rhamnose-mannose-abequose-acetyl [periplasm]

53. O-antigen unit (O5) translocase (OAO5t3ex)
   Undecaprenyl diphosphate galactose-rhamnose-mannose-abequose-acetyl [periplasm] -> Undecaprenyl diphosphate galactose-rhamnose-mannose-abequose-acetyl [extracellular space]

54. Octadecanoate transport via proton symport (OCDCAt2pp)
   H+ [periplasm] + Octadecanoate (n-C18:0) [periplasm] -> H+ [cytosol] + Octadecanoate (n-C18:0) [cytosol]

55. Octadecenoate transport via proton symport (OCDCEAt2pp)
   H+ [periplasm] + Octadecenoate (n-C18:1) [periplasm] -> H+ [cytosol] + Octadecenoate (n-C18:1) [cytosol]

56. Pdima translocase (PDIMAT)
   Phthiocerol dimycocerosate A (Mtb) [cytosol] -> Phthiocerol dimycocerosate A (Mtb) [extracellular space]

57. Phosphate transport via ABC system (PIabc), EC 3.6.3.27
   ATP [cytosol] + H2O [cytosol] + Phosphate [extracellular space] -> ADP [cytosol] + H+ [cytosol] + 2 Phosphate [cytosol]
   Genes: bin_26_metaspades__25_30 or bin_26_metaspades__2_114 or (bin_26_metaspades__25_33 and bin_26_metaspades__2_114) or (bin_26_metaspades__25_30 and bin_26_metaspades__25_31 and bin_26_metaspades__25_32 and bin_26_metaspades__25_33)

58. Phosphate transport in/out via three Na+ symporter (PIt7)
   3 Sodium [extracellular space] + Phosphate [extracellular space] -> 3 Sodium [cytosol] + Phosphate [cytosol]
   Genes: bin_26_metaspades__21_11

59. O Phospho L serine transport in via proton symport (PSER_Lt6)
   H+ [extracellular space] + O-Phospho-L-serine [extracellular space] <-> H+ [cytosol] + O-Phospho-L-serine [cytosol]

60. Putrescine transport via ABC system (PTRCabc), EC 3.6.3.31
   ATP [cytosol] + H2O [cytosol] + Putrescine [extracellular space] -> ADP [cytosol] + H+ [cytosol] + Phosphate [cytosol] + Putrescine [cytosol]
   Genes: (bin_26_metaspades__14_40 and bin_26_metaspades__4_59) or (bin_26_metaspades__14_40 and bin_26_metaspades__4_60) or (bin_26_metaspades__4_59 and bin_26_metaspades__4_60)

61. QUINtex
   Quinate [extracellular space] <-> Quinate [periplasm]

62. Riboflavin transport in via proton symport (RIBFLVt2)
   H+ [extracellular space] + Riboflavin [extracellular space] -> H+ [cytosol] + Riboflavin [cytosol]
   Genes: bin_26_metaspades__14_28

63. Ferredoxin:NAD oxidoreductase ( 2 protons traslocation) (RNF)
   3 H+ [cytosol] + NAD+ [cytosol] + Ferredoxin (reduced form 4:2) [cytosol] -> NADH [cytosol] + 2 H+ [extracellular space] + Ferredoxin (oxidized form 4:2) [cytosol]
   Genes: bin_26_metaspades__8_25 and bin_26_metaspades__8_26 and bin_26_metaspades__8_27 and bin_26_metaspades__8_28 and bin_26_metaspades__8_29 and bin_26_metaspades__8_30

64. L-serine transport via ABC system (periplasm) (SERabcpp)
   ATP [cytosol] + H2O [cytosol] + L-Serine [periplasm] -> ADP [cytosol] + H+ [cytosol] + Phosphate [cytosol] + L-Serine [cytosol]
   Genes: bin_26_metaspades__1_213

65. Sulfate transport in via proton symport (SO4t2)
   H+ [extracellular space] + Sulfate [extracellular space] -> H+ [cytosol] + Sulfate [cytosol]
   Genes: bin_26_metaspades__5_56

66. Spermidine transport via ABC system (SPMDabc), EC 3.6.3.31
   ATP [cytosol] + H2O [cytosol] + Spermidine [extracellular space] -> ADP [cytosol] + H+ [cytosol] + Phosphate [cytosol] + Spermidine [cytosol]
   Genes: (bin_26_metaspades__14_40 and bin_26_metaspades__4_59) or (bin_26_metaspades__14_40 and bin_26_metaspades__4_60) or (bin_26_metaspades__4_59 and bin_26_metaspades__4_60) or (bin_26_metaspades__4_58 and bin_26_metaspades__4_59 and bin_26_metaspades__4_61)

67. Sulfur diffusion (St)
   Sulfur [extracellular space] <-> Sulfur [cytosol]
   Genes: none (spontaneous)

68. Sulfate transport via ABC system (SULabc), EC 3.6.3.25
   ATP [cytosol] + H2O [cytosol] + Sulfate [extracellular space] -> ADP [cytosol] + H+ [cytosol] + Phosphate [cytosol] + Sulfate [cytosol]
   Genes: bin_26_metaspades__10_80

69. Thymine transport inout via proton symport (THMt6)
   H+ [extracellular space] + Thymine [extracellular space] <-> H+ [cytosol] + Thymine [cytosol]

70. Thiosulfate transport via ABC system (TSULabc), EC 3.6.3.25
   ATP [cytosol] + H2O [cytosol] + Thiosulfate [extracellular space] -> ADP [cytosol] + H+ [cytosol] + Phosphate [cytosol] + Thiosulfate [cytosol]
   Genes: bin_26_metaspades__10_80

71. Tetradecanoate transport via proton symport (TTDCAt2pp)
   H+ [periplasm] + Tetradecanoate (n-C14:0) [periplasm] -> H+ [cytosol] + Tetradecanoate (n-C14:0) [cytosol]

72. Urate permease (URATEt_1)
   H+ [extracellular space] + Urate [extracellular space] <-> H+ [cytosol] + Urate [cytosol]
   Genes: bin_26_metaspades__6_18

73. L-valine transport via ABC system (VALabc)
   ATP [cytosol] + H2O [cytosol] + L-Valine [extracellular space] -> ADP [cytosol] + H+ [cytosol] + Phosphate [cytosol] + L-Valine [cytosol]
   Genes: (bin_26_metaspades__3_112 and bin_26_metaspades__3_114 and bin_26_metaspades__4_28) or (bin_26_metaspades__28_25 and bin_26_metaspades__28_26 and bin_26_metaspades__28_27 and bin_26_metaspades__28_28 and bin_26_metaspades__3_111)

74. Xanthine transport in via proton symport (XANt2)
   H+ [extracellular space] + Xanthine [extracellular space] -> H+ [cytosol] + Xanthine [cytosol]
   Genes: bin_26_metaspades__6_18

75. Zinc transport via ABC system (ZNabc), EC 3.6.3.5
   ATP [cytosol] + H2O [cytosol] + Zinc [extracellular space] -> ADP [cytosol] + H+ [cytosol] + Phosphate [cytosol] + Zinc [cytosol]
   Genes: bin_26_metaspades__14_40 or bin_26_metaspades__5_5 or (bin_26_metaspades__1_41 and bin_26_metaspades__5_6)

76. Acetoin transport via ABC system (ACTNabc)
   ATP [cytosol] + H2O [cytosol] + R Acetoin [extracellular space] -> ADP [cytosol] + H+ [cytosol] + Phosphate [cytosol] + R Acetoin [cytosol]
   Genes: bin_26_metaspades__2_60 and bin_26_metaspades__4_21 and bin_26_metaspades__4_23

77. Acetoin efflux  via ABC system (ACTNabc1)
   ATP [cytosol] + H2O [cytosol] + R Acetoin [cytosol] -> ADP [cytosol] + H+ [cytosol] + Phosphate [cytosol] + R Acetoin [extracellular space]
   Genes: bin_26_metaspades__2_60 and bin_26_metaspades__4_21 and bin_26_metaspades__4_23

78. D-ribose transport via ABC system (RIBabc), EC 3.6.3.17
   ATP [cytosol] + H2O [cytosol] + D-Ribose [extracellular space] -> ADP [cytosol] + H+ [cytosol] + Phosphate [cytosol] + D-Ribose [cytosol]
   Genes: bin_26_metaspades__2_156 or bin_26_metaspades__30_23 or bin_26_metaspades__30_24 or (bin_26_metaspades__30_22 and bin_26_metaspades__30_23) or (bin_26_metaspades__30_22 and bin_26_metaspades__30_23 and bin_26_metaspades__30_24)

79. D ribose transport out via ABC system (RIBabc1)
   ATP [cytosol] + H2O [cytosol] + D-Ribose [cytosol] -> ADP [cytosol] + H+ [cytosol] + Phosphate [cytosol] + D-Ribose [extracellular space]
   Genes: bin_26_metaspades__30_22 and bin_26_metaspades__30_23 and bin_26_metaspades__30_24

Genes: bin_26_metaspades__2_60, bin_26_metaspades__4_21, bin_26_metaspades__4_23, bin_26_metaspades__3_112, bin_26_metaspades__3_114, bin_26_metaspades__4_28, bin_26_metaspades__28_25, bin_26_metaspades__28_26, bin_26_metaspades__28_27, bin_26_metaspades__28_28, bin_26_metaspades__3_111, bin_26_metaspades__6_66, bin_26_metaspades__21_14, bin_26_metaspades__1_32, bin_26_metaspades__21_22, bin_26_metaspades__2_36, bin_26_metaspades__19_36, bin_26_metaspades__2_106, bin_26_metaspades__19_35, bin_26_metaspades__1_60, bin_26_metaspades__1_61, bin_26_metaspades__1_62, bin_26_metaspades__21_40, bin_26_metaspades__3_83, bin_26_metaspades__11_4, bin_26_metaspades__15_65, bin_26_metaspades__5_91, bin_26_metaspades__5_92, bin_26_metaspades__5_93, bin_26_metaspades__5_94, bin_26_metaspades__11_75, bin_26_metaspades__15_14, bin_26_metaspades__2_125, bin_26_metaspades__4_72, bin_26_metaspades__4_73, bin_26_metaspades__10_86, bin_26_metaspades__13_71, bin_26_metaspades__14_50, bin_26_metaspades__14_51, bin_26_metaspades__14_52, bin_26_metaspades__14_64, bin_26_metaspades__11_27, bin_26_metaspades__13_3, bin_26_metaspades__4_121, bin_26_metaspades__6_67, bin_26_metaspades__6_68, bin_26_metaspades__5_9, bin_26_metaspades__1_236, bin_26_metaspades__14_23, bin_26_metaspades__1_213, bin_26_metaspades__4_38, bin_26_metaspades__31_22, bin_26_metaspades__11_7, bin_26_metaspades__10_80, bin_26_metaspades__13_80, bin_26_metaspades__10_81, bin_26_metaspades__10_82, bin_26_metaspades__10_84, bin_26_metaspades__3_183, bin_26_metaspades__15_5, bin_26_metaspades__15_3, bin_26_metaspades__15_4, bin_26_metaspades__7_32, bin_26_metaspades__17_36, bin_26_metaspades__25_30, bin_26_metaspades__2_114, bin_26_metaspades__25_33, bin_26_metaspades__25_31, bin_26_metaspades__25_32, bin_26_metaspades__21_11, bin_26_metaspades__14_40, bin_26_metaspades__4_59, bin_26_metaspades__4_60, bin_26_metaspades__2_156, bin_26_metaspades__30_23, bin_26_metaspades__30_24, bin_26_metaspades__30_22, bin_26_metaspades__14_28, bin_26_metaspades__8_25, bin_26_metaspades__8_26, bin_26_metaspades__8_27, bin_26_metaspades__8_28, bin_26_metaspades__8_29, bin_26_metaspades__8_30, bin_26_metaspades__5_56, bin_26_metaspades__4_58, bin_26_metaspades__4_61, bin_26_metaspades__6_18, bin_26_metaspades__5_5, bin_26_metaspades__1_41, bin_26_metaspades__5_6